One subsystem of ICLAU Benito-Vaquerizo (cobra) (asuazos/Tesis_DIB), a genome-scale metabolic model of an organism or community that the file does not name: 44 reactions and 38 genes.
The model file names no subsystems; reactions are grouped by the subsystem or pathway that their identifiers have in BiGG, VMH, KEGG or MetaCyc, so a group may be only a fragment of its pathway.

- ATP + UDP <=> ADP + UTP in the cytosol_auto. ATP:UDP phosphotransferase (EC 2.7.4.6), no gene assigned.
- Cytidine + UTP => UDP + CMP in the cytosol_auto. UTP:cytidine 5'-phosphotransferase (EC 2.7.1.48), encoded by CAETHG_RS11755.
- ATP + NH3 + UTP => ADP + 2 H+ + Phosphate + CTP in the cytosol_auto. UTP:ammonia ligase(ADP-forming) (EC 6.3.4.2), encoded by CAETHG_RS11440.
- ATP + CDP <=> ADP + CTP in the cytosol_auto. ATP:CDP phosphotransferase (EC 2.7.4.6), no gene assigned.
- CTP + trdrd => H2O + dCTP + trdox in the cytosol_auto. Ribonucleotide reductase: CTP (EC 1.17.4.2), encoded by CAETHG_RS11260.
- H+ + NADPH + trdox <=> NADP+ + trdrd in the cytosol_auto. TRDR (EC 1.6.4.5, 1.8.1.9), encoded by CAETHG_RS09165.
- UTP + trdrd => H2O + dUTP + trdox in the cytosol_auto. Ribonucleotide reductase: UTP (EC 1.17.4.2), encoded by CAETHG_RS11260.
- H2O + dUTP => diphosphate(4-) + dUMP in the cytosol_auto. dUTP nucleotidohydrolase (EC 3.6.1.19, 3.6.1.23), encoded by CAETHG_RS15240.
- 5-10-Methylenetetrahydrofolate + dUMP => dTMP + Dihydrofolate in the cytosol_auto. 5,10-Methylenetetrahydrofolate:dUMP C-methyltransferase (EC 2.1.1.45), encoded by CAETHG_RS01880.
- ATP + dTMP <=> ADP + dTDP in the cytosol_auto. ATP:dTMP phosphotransferase (EC 2.7.4.12, 2.7.4.13, 2.7.4.9), encoded by CAETHG_RS11060.
- ATP + dTDP <=> ADP + TTP in the cytosol_auto. ATP:dTTP phosphotransferase (EC 2.7.4.6), no gene assigned.
- H2O + dUMP => Deoxycytidine + H+ + Phosphate in the cytosol_auto. 5'-nucleotidase (dUMP) (EC 3.1.3.5), encoded by CAETHG_RS06610.
- Deoxycytidine + H+ + Phosphate <=> Uracil + deoxyribose-1-phosphate in the cytosol_auto. deoxyuridine:orthophosphate 2-deoxy-D-ribosyltransferase (EC 2.4.2.1, 2.4.2.23, 2.4.2.3), encoded by CAETHG_RS19255 or CAETHG_RS00760.
- Uracil + PRPP => diphosphate(4-) + UMP in the cytosol_auto. UMP:pyrophosphate phosphoribosyltransferase (EC 2.4.2.9), encoded by (CAETHG_RS15545 or CAETHG_RS11500) and CAETHG_RS15545.
- ATP + UMP <=> ADP + UDP in the cytosol_auto. ATP:nucleoside-phosphate phosphotransferase (EC 2.7.4.14, 2.7.4.22, 2.7.4.4), no gene assigned.
- Uridine + ITP <=> IDP + UMP in the cytosol_auto. ITP:uridine 5'-phosphotransferase (EC 2.7.1.48), encoded by CAETHG_RS11755.
- NADP+ + Hydrouracil <=> H+ + NADPH + Uracil in the cytosol_auto. 5,6-Dihydrouracil:NADP+ oxidoreductase (EC 1.3.1.2), encoded by CAETHG_RS07185.
- Uracil + ribose-5-phosphate => H2O + Pseudouridine 5'-phosphate in the cytosol_auto. Uracil hydro-lyase (adding D-ribose 5-phosphate) (EC 3.2.-.-, 4.2.1.70), encoded by (CAETHG_RS09280 and CAETHG_RS16700) or (CAETHG_RS07575 and CAETHG_RS15535 and CAETHG_RS01055 and CAETHG_RS18875).
- H+ + Phosphate + Uridine <=> Uracil + Ribose 1-phosphate in the cytosol_auto. Uridine:orthophosphate ribosyltransferase (EC 2.4.2.2, 2.4.2.3), encoded by CAETHG_RS19255.
- Cytidine + H+ + Phosphate <=> cytosine + Ribose 1-phosphate in the cytosol_auto. Cytidine:orthophosphate alpha-D-ribosyltransferase (EC 2.4.2.2), encoded by CAETHG_RS19255.
- cytosine + H2O + H+ => NH3 + Uracil in the cytosol_auto. Cytosine aminohydrolase (EC 3.5.4.1), encoded by CAETHG_RS19880 or CAETHG_RS04720.
- H2O + H+ + Deoxycytidine => NH3 + Deoxyuridine in the cytosol_auto. Deoxycytidine aminohydrolase (EC 3.5.4.14, 3.5.4.5), encoded by CAETHG_RS19235.
- ATP + L-Glutamine + H2O + UTP => ADP + L-Glutamate + 2 H+ + Phosphate + CTP in the cytosol_auto. UTP:ammonia ligase(ADP-forming) (EC 6.3.4.2), encoded by CAETHG_RS11440.
- ATP + CMP <=> ADP + CDP in the cytosol_auto. ATP:CMP phosphotransferase (EC 2.7.4.14, 2.7.4.25), encoded by CAETHG_RS01040.
- ATP + Cytidine => ADP + CMP in the cytosol_auto. ATP:cytidine 5'-phosphotransferase (EC 2.7.1.-, 2.7.1.213, 2.7.1.48), encoded by CAETHG_RS11755.
- Cytidine + GTP => GDP + CMP in the cytosol_auto. GTP:cytidine 5'-phosphotransferase (EC 2.7.1.-, 2.7.1.48), encoded by CAETHG_RS11755.
- 2 ATP + L-Glutamine + H2O + HCO3 => 2 ADP + L-Glutamate + H+ + Phosphate + Carbamoylphosphate in the cytosol_auto. Carbon-dioxide:L-glutamine amido-ligase (ADP-forming, (EC 6.3.5.5), encoded by CAETHG_RS02805 and (CAETHG_RS02800 or CAETHG_RS12355).
- L-Aspartate + Carbamoylphosphate => 2 H+ + Phosphate + N-Carbamoyl-L-aspartate in the cytosol_auto. Carbamoyl-phosphate:L-aspartate carbamoyltransferase (EC 2.1.3.2), encoded by CAETHG_RS07125 or CAETHG_RS17835 or CAETHG_RS07130.
- H2O + S-Dihydroorotate <=> H+ + N-Carbamoyl-L-aspartate in the cytosol_auto. (S)-Dihydroorotate amidohydrolase (EC 3.5.2.3), encoded by CAETHG_RS07690 or CAETHG_RS04780.
- Cytidine + ITP => CMP + IDP in the cytosol_auto. ITP:cytidine 5'-phosphotransferase (EC 2.7.1.48), encoded by CAETHG_RS01040.
- H2O + UppppU => UTP + UMP in the cytosol_auto. P1,P4-Bis(5'-nucleosyl)-tetraphosphate nucleotidohydrolase (EC 3.6.1.17), encoded by CAETHG_RS14235.
- H2O + H+ + 5-Methylcytosine => NH3 + Thymine in the cytosol_auto. 5-Methylcytosine aminohydrolase (EC 3.5.4.1), encoded by CAETHG_RS19880 or CAETHG_RS04720.
- NADP+ + Dihydrothymine <=> H+ + NADPH + Thymine in the cytosol_auto. 5,6-Dihydrothymine:NADP+ oxidoreductase (EC 1.3.1.2), encoded by CAETHG_RS07185.
- H2O + H+ + dCMP => NH3 + dUMP in the cytosol_auto. dCMP aminohydrolase (EC 3.5.4.12), encoded by CAETHG_RS11505.
- ATP + dCMP <=> ADP + dCDP in the cytosol_auto. ATP:CMP phosphotransferase (EC 2.7.4.14, 2.7.4.25), encoded by CAETHG_RS01040.
- PRPP + Orotate => diphosphate(4-) + Orotidylic acid in the cytosol_auto. Orotidine-5'-phosphate:pyrophosphate phosphoribosyltransferase (EC 2.4.2.10), encoded by CAETHG_RS07105.
- H+ + Orotidylic acid => CO2 + UMP in the cytosol_auto. Orotidine-5'-phosphate carboxy-lyase (EC 4.1.1.23), encoded by CAETHG_RS07120.
- Cytidine + H2O + H+ => NH3 + Uridine in the cytosol_auto. Cytidine aminohydrolase (EC 3.5.4.5), encoded by CAETHG_RS19235.
- ATP + Uridine => ADP + UMP in the cytosol_auto. ATP:uridine 5'-phosphotransferase (EC 2.7.1.48), encoded by CAETHG_RS11755.
- GTP + Uridine => GDP + UMP in the cytosol_auto. GTP:uridine 5'-phosphotransferase (EC 2.7.1.48), encoded by CAETHG_RS11755.
- H2O + Hydrouracil => H+ + 3-Ureidopropanoate in the cytosol_auto. 5,6-Dihydrouracil amidohydrolase (EC 3.5.2.2), encoded by CAETHG_RS07195 or CAETHG_RS02115.
- H2O + 2 H+ + 3-Ureidopropanoate => CO2 + NH3 + beta-Alanine in the cytosol_auto. N-Carbamoyl-beta-alanine amidohydrolase (EC 3.5.1.6), encoded by CAETHG_RS07205.
- H2O + Dihydrothymine => H+ + 3-Ureidoisobutyrate in the cytosol_auto. 5,6-Dihydrothymine amidohydrolase (EC 3.5.2.2), encoded by CAETHG_RS07195 or CAETHG_RS02115.
- H2O + 2 H+ + 3-Ureidoisobutyrate => CO2 + NH3 + 3-Aminoisobutanoate in the cytosol_auto. 3-Ureidoisobutyrate amidohydrolase (EC 3.5.1.6), encoded by CAETHG_RS07205.

Subsystem: Pyrimidine metabolism